m9-EX_glc__D_e:10.0-EX_thr__L_e:6.67Context_Model (extrevaro/e-merlin): Cysteine Metabolism
Organism: Escherichia coli str. K-12 substr. MG1655
11 reactions and 22 genes.
The model file names no subsystems; reactions are grouped by the subsystem or pathway that their identifiers have in BiGG, VMH, KEGG or MetaCyc, so a group may be only a fragment of its pathway.

- Cys Gly C5H10N2O3S + H2O -> L-Cysteine + Glycine in the cytosol. Alanyl aminopeptidase (cys-gly) (EC 3.4.11.1, 3.4.11.2, 3.4.11.23), encoded by pepD [b0237] or pepN [b0932] or pepB [b2523] or pepA [b4260].
- L-Cysteine + H2O -> Hydrogen sulfide + Ammonium + Pyruvate in the cytosol. Cysteine Desulfhydrase (EC 4.4.1.1, 4.4.1.28, 4.4.1.8), encoded by metC [b3008] or tnaA [b3708].
- O-Acetyl-L-serine + Hydrogen sulfide -> Acetate + L-Cysteine + H+ in the cytosol. Cysteine synthase (EC 2.5.1.47, 2.5.1.65), encoded by cysK [b2414] or cysM [b2421].
- 3-Sulfino-L-alanine + 2 H+ -> L-Alanine + Sulfur dioxide in the cytosol. L-cysteine sulfinic acid desulfurase (EC 4.1.1.12, 4.4.1.1), encoded by csdA [b2810].
- Hydrogen cyanide + Mercaptopyruvate -> H+ + Pyruvate + Thiocyanate in the cytosol. 3-mercaptopyruvate sulfurtransferase (EC 2.8.1.2), encoded by sseA [b2521].
- ATP C10H12N5O13P3 + GTP C10H12N5O14P3 + H2O + Sulfate -> Adenosine 5'-phosphosulfate + GDP C10H12N5O11P2 + Phosphate + Diphosphate in the cytosol. Sulfate adenyltransferase (EC 2.7.7.4), encoded by cysN [b2751] and cysD [b2752].
- Adenosine 5'-phosphosulfate + ATP C10H12N5O13P3 -> ADP C10H12N5O10P2 + H+ + 3'-Phosphoadenylyl sulfate in the cytosol. Adenylyl-sulfate kinase (EC 2.7.1.25), encoded by cysC [b2750].
- Glutaredoxin (reduced) + 3'-Phosphoadenylyl sulfate -> Glutaredoxin (oxidized) + 2 H+ + Adenosine 3',5'-bisphosphate + Sulfite in the cytosol. Phosphoadenylyl-sulfate reductase (glutaredoxin) (EC 1.8.4.8), encoded by (grxA [b0849] and cysH [b2762]) or (grxB [b1064] and cysH [b2762]) or (grxD [b1654] and cysH [b2762]) or (cysH [b2762] and grxC [b3610]).
- H2O + Adenosine 3',5'-bisphosphate -> AMP C10H12N5O7P + Phosphate in the cytosol. 3',5'-bisphosphate nucleotidase (EC 3.1.3.7, 3.1.3.97), encoded by cysQ [b4214].
- 5 H+ + 3 NADPH + Sulfite -> 3 H2O + Hydrogen sulfide + 3 NADP+ in the cytosol. Sulfite reductase (NADPH2) (EC 1.8.1.2), encoded by cysI [b2763] and cysJ [b2764].
- Acetyl-CoA + L-Serine <-> O-Acetyl-L-serine + CoA in the cytosol. Serine O-acetyltransferase (EC 2.3.1.30), encoded by cysE [b3607].